Nucleotide interconversion in Bacillus thuringiensis serovar pulsiensis BGSC 4CC1
Subsystem of AGORA2 Bacillus thuringiensis serovar pulsiensis BGSC 4CC1, a genome-scale metabolic model of Bacillus thuringiensis serovar pulsiensis BGSC 4CC1, version 2.01. It holds 71 reactions and 52 genes.

reaction | equation | compartment | EC | gene rule | PMID
2,3-Cyclic UMP 3-nucleotidohydrolase | 2,3-cyclic UMP(1-) + Water => 3-UMP(2-) + proton | cytosol | 3.1.4.16 | BTHUR0012_RS12020 or BTHUR0012_RS19975 or BTHUR0012_RS17110 | -
2,3-Cyclic CMP 3-nucleotidohydrolase | 2,3-Cyclic CMP + Water => 3-cmp + proton | cytosol | 3.1.4.16 | BTHUR0012_RS17110 or BTHUR0012_RS12020 or BTHUR0012_RS19975 | -
2,3-Cyclic AMP 3-nucleotidohydrolase | 2,3-Cyclic AMP + Water => 3-AMP(2-) + proton | cytosol | 3.1.4.16 | BTHUR0012_RS19975 or BTHUR0012_RS12020 or BTHUR0012_RS17110 | -
2,3-Cyclic GMP 3-nucleotidohydrolase | 2,3-Cyclic GMP + Water => 3-GMP + proton | cytosol | 3.1.4.16 | BTHUR0012_RS17110 or BTHUR0012_RS12020 or BTHUR0012_RS19975 | -
Adenylate Kinase | AMP + ATP <=> 2 ADP | cytosol | 2.7.4.3 | 527028.3.2920_17.peg | -
adenylate kinase (Inorganic triphosphate) | AMP + triphosphate(5-) <=> ADP + Diphosphate | cytosol | 2.7.4.3 | BTHUR0012_RS00625 | -
Adentylate Kinase (GTP) | AMP + GTP <=> ADP + GDP | cytosol | 2.7.4.10, 2.7.4.4 | 527028.3.2920_17.peg | -
Adenylate Cyclase | ATP => 3,5-cyclic AMP(1-) + Diphosphate | cytosol | 4.6.1.1 | BTHUR0012_RS05890 or BTHUR0012_RS05890 | -
ADPribose Diphosphatase | ADPribose + Water => AMP + 2 proton + alpha-D-Ribose 5-phosphate | cytosol | 3.6.1.13 | BTHUR0012_RS20115 | -
3, 5-Bisphosphate Nucleotidase | Water + adenosine 3,5-bismonophosphate(4-) => AMP + hydrogenphosphate | cytosol | 3.1.3.7, 3.1.3.97 | - | -
ATPcytidine 5-Phosphotransferase | ATP + Cytidine => ADP + CMP + proton | cytosol | 2.7.1.213, 2.7.1.48 | BTHUR0012_RS21645 or (BTHUR0012_RS14655 or BTHUR0012_RS14390) | -
cytidine kinase (GTP) | Cytidine + GTP => CMP + GDP + proton | cytosol | 2.7.1.213, 2.7.1.48 | BTHUR0012_RS21645 or (BTHUR0012_RS14390 or BTHUR0012_RS14655) | -
Cytidylate Kinase (CMP) | ATP + CMP <=> ADP + CDP | cytosol | 2.7.4.14, 2.7.4.25 | BTHUR0012_RS07380 | -
adenylate kinase (CTP) | AMP + CTP <=> ADP + CDP | cytosol | - | 527028.3.2920_17.peg | -
Nucleoside-Diphosphate Kinase (ATP:CDP) | ATP + CDP <=> ADP + CTP | cytosol | 2.7.4.6 | BTHUR0012_RS07470 | -
ribonucleoside-triphosphate reductase (CTP) | CTP + Reduced thioredoxin => dCTP + Water + Oxidized thioredoxin | cytosol | 1.17.4.2 | BTHUR0012_RS17535 | -
adenylate kinase (dCTP) | AMP + dCTP <=> ADP + dCDP | cytosol | - | 527028.3.2920_17.peg | -
Cytidylate Kinase (dCMP) | ATP + dCMP <=> ADP + dCDP | cytosol | 2.7.4.13, 2.7.4.14, 2.7.4.25 | BTHUR0012_RS07380 | -
Nucleoside-Diphosphate Kinase (ATP:dCDP) | ATP + dCDP <=> ADP + dCTP | cytosol | 2.7.4.6 | BTHUR0012_RS07470 | -
Ribonucleoside-Diphosphate Reductase (CDP) | CDP + Reduced thioredoxin => dCDP + Water + Oxidized thioredoxin | cytosol | 1.17.4.1 | (BTHUR0012_RS06645 or BTHUR0012_RS06655) and BTHUR0012_RS06640 and BTHUR0012_RS06660 | -
Deoxyuridine Kinase (ATP:Deoxyuridine) | ATP + Deoxyuridine => ADP + dUMP + proton | cytosol | 2.7.1.145, 2.7.1.21 | BTHUR0012_RS26170 | -
Thymidylate Synthase | dUMP + 5,10-Methylenetetrahydrofolate => 7,8-Dihydrofolate + dTMP | cytosol | 2.1.1.45 | 527028.3.3349_20.peg | -
DTMP Kinase | ATP + dTMP => ADP + dTDP | cytosol | 2.7.4.12, 2.7.4.13, 2.7.4.9 | BTHUR0012_RS00345 | -
adenylate kinase (dTTP) | AMP + dTTP <=> ADP + dTDP | cytosol | - | 527028.3.2920_17.peg | -
Nucleoside-Diphosphate Kinase (ATP:dTDP) | ATP + dTDP <=> ADP + dTTP | cytosol | 2.7.4.6 | BTHUR0012_RS07470 | -
Deoxyuridine Phosphorylase | Deoxyuridine + hydrogenphosphate <=> 2-Deoxy-D-ribose 1-phosphate + uracil | cytosol | 2.4.2.1, 2.4.2.2, 2.4.2.3, 2.4.2.4 | (BTHUR0012_RS07210 or BTHUR0012_RS24655 or BTHUR0012_RS20155) or (BTHUR0012_RS20160 or BTHUR0012_RS09130) | -
Inosine hydrolase | Water + Inosine => Hypoxanthine + D-ribose | cytosol | 3.2.2.8 | BTHUR0012_RS31780 or BTHUR0012_RS27535 or BTHUR0012_RS24990 or BTHUR0012_RS12620 or BTHUR0012_RS17810 or BTHUR0012_RS11455 or BTHUR0012_RS14050 | -
Nucleoside-Diphosphate Kinase (ATP:GDP) | ATP + GDP <=> ADP + GTP | cytosol | 2.7.4.6 | BTHUR0012_RS07470 | -
Nucleoside-Diphosphate Kinase (ATP:UDP) | ATP + UDP <=> ADP + UTP | cytosol | 2.7.4.6 | 527028.3.2616_16.peg | -
CTP Synthase (NH3) | ATP + Ammonium + UTP => ADP + CTP + 2 proton + hydrogenphosphate | cytosol | 6.3.4.2 | BTHUR0012_RS26130 | -
UTPcytidine 5-phosphotransferase | Cytidine + UTP => CMP + proton + UDP | cytosol | 2.7.1.48 | BTHUR0012_RS21645 or (BTHUR0012_RS14390 or BTHUR0012_RS14655) | -
ribonucleoside-triphosphate reductase (UTP) | Reduced thioredoxin + UTP => dUTP + Water + Oxidized thioredoxin | cytosol | 1.17.4.2 | BTHUR0012_RS17535 | -
adenylate kinase (dUTP) | AMP + dUTP <=> ADP + dUDP | cytosol | - | 527028.3.2920_17.peg | -
Nucleoside-Diphosphate Kinase (ATP:dUDP) | ATP + dUDP <=> ADP + dUTP | cytosol | 2.7.4.6 | BTHUR0012_RS07470 | -
Uridine triphosphate:AMP phosphotransferase | AMP + UTP <=> ADP + UDP | cytosol | 2.7.4.10 | 527028.3.2920_17.peg | -
5-Nucleotidase (AMP) | AMP + Water => Adenosine + hydrogenphosphate | cytosol | 3.1.3.5 | BTHUR0012_RS31105 or BTHUR0012_RS30490 or BTHUR0012_RS15175 or BTHUR0012_RS20085 | -
Purine-Nucleoside Phosphorylase (Adenosine) | Adenosine + hydrogenphosphate <=> Adenine + alpha-D-Ribose 1-phosphate | cytosol | 2.4.2.1 | BTHUR0012_RS07210 or BTHUR0012_RS24655 or BTHUR0012_RS20155 | -
adenine deaminase | Adenine + Water + proton => Hypoxanthine + Ammonium | cytosol | 3.5.4.2 | BTHUR0012_RS14545 | -
Purine-Nucleoside Phosphorylase (Xanthosine) | hydrogenphosphate + xanthosine <=> alpha-D-Ribose 1-phosphate + Xanthine | cytosol | 2.4.2.-, 2.4.2.1 | BTHUR0012_RS20155 or BTHUR0012_RS24655 or BTHUR0012_RS07210 | -
guanosine-3,5-bis(diphosphate) 3-diphosphatase | Water + Guanosine 3,5-bis(diphosphate) => GDP + Diphosphate | cytosol | 3.1.7.2 | BTHUR0012_RS28655 | -
Ribonucleoside-Diphosphate Reductase (ADP) | ADP + Reduced thioredoxin => dADP + Water + Oxidized thioredoxin | cytosol | 1.17.4.1 | BTHUR0012_RS06660 and BTHUR0012_RS06640 and (BTHUR0012_RS06655 or BTHUR0012_RS06645) | -
adenylate kinase (dATP) | AMP + dATP <=> ADP + dADP | cytosol | - | 527028.3.2920_17.peg | -
guanylate kinase (GMPdATP) | dATP + GMP <=> dADP + GDP | cytosol | 2.7.4.8 | BTHUR0012_RS19245 | -
Nucleoside-Diphosphate Kinase (ATP:dADP) | ATP + dADP <=> ADP + dATP | cytosol | 2.7.4.6 | BTHUR0012_RS07470 | -
ATP:AMP Phosphotransferase Ec:2.7.4.11 | ATP + dAMP(2-) <=> ADP + dADP | cytosol | 2.7.4.11 | BTHUR0012_RS00625 | -
Ribonucleoside-Diphosphate Reductase (GDP) | GDP + Reduced thioredoxin => dGDP + Water + Oxidized thioredoxin | cytosol | 1.17.4.1 | BTHUR0012_RS06640 and (BTHUR0012_RS06645 or BTHUR0012_RS06655) and BTHUR0012_RS06660 | -
adenylate kinase (dGTP) | AMP + dGTP <=> ADP + dGDP | cytosol | - | 527028.3.2920_17.peg | -
Deoxyguanylate Kinase (dGMP:ATP) | ATP + dGMP <=> ADP + dGDP | cytosol | 2.7.4.12, 2.7.4.13, 2.7.4.8 | BTHUR0012_RS19245 | -
Nucleoside-Diphosphate Kinase (ATP:dGDP) | ATP + dGDP <=> ADP + dGTP | cytosol | 2.7.4.6 | BTHUR0012_RS07470 | -
Ribonucleoside-Diphosphate Reductase (UDP) | Reduced thioredoxin + UDP => dUDP + Water + Oxidized thioredoxin | cytosol | 1.17.4.1 | BTHUR0012_RS06660 and BTHUR0012_RS06640 and (BTHUR0012_RS06655 or BTHUR0012_RS06645) | -
ribonucleoside-triphosphate reductase (ATP) | ATP + Reduced thioredoxin => dATP + Water + Oxidized thioredoxin | cytosol | 1.17.4.2 | BTHUR0012_RS17535 | -
ribonucleoside-triphosphate reductase (GTP) | GTP + Reduced thioredoxin => dGTP + Water + Oxidized thioredoxin | cytosol | 1.17.4.2 | BTHUR0012_RS17535 | -
Sulfate Adenylyltransferase | ATP + proton + sulfate => 5-adenylyl sulfate(2-) + Diphosphate | cytosol | 2.7.7.4 | 527028.3.1465_13.peg or 527028.3.1467_4.peg or 527028.3.4896_11.peg | -
Adenylyl-Sulfate Kinase | 5-adenylyl sulfate(2-) + ATP => ADP + proton + Phosphoadenosine phosphosulfate | cytosol | 2.7.1.25 | 527028.3.2525.peg | -
Thymidine Kinase (ATP:Thymidine) | ATP + Thymidine => ADP + dTMP + proton | cytosol | 2.7.1.145, 2.7.1.21 | BTHUR0012_RS26170 | -
uridylate kinase (UMP) | ATP + UMP => ADP + UDP | cytosol | 2.7.4.22 | 527028.3.2847_15.peg | -
Adenylosuccinate Synthase | L-aspartate + GTP + IMP => N6-(1,2-Dicarboxyethyl)-AMP + GDP + 2 proton + hydrogenphosphate | cytosol | 6.3.4.4 | 527028.3.596.peg | -
ITPcytidine 5-phosphotransferase | Cytidine + ITP(3-) => CMP + proton + IDP(3-) | cytosol | 2.7.4.14 | BTHUR0012_RS07380 | -
Nucleoside-Diphosphate Kinase (ATP:IDP) | ATP + IDP(3-) <=> ADP + ITP(3-) | cytosol | 2.7.4.6 | BTHUR0012_RS07470 | -
Deoxyadenosine Kinase | ATP + 2-deoxyadenosine => ADP + dAMP(2-) + proton | cytosol | 2.7.1.145, 2.7.1.74, 2.7.1.76 | (BTHUR0012_RS00050 or BTHUR0012_RS00055) and (BTHUR0012_RS00055 or BTHUR0012_RS00050) | -
5-Nucleotidase (dAMP) | dAMP(2-) + Water => 2-deoxyadenosine + hydrogenphosphate | cytosol | 3.1.3.5, 3.1.3.89 | BTHUR0012_RS30490 or BTHUR0012_RS31105 or BTHUR0012_RS20085 or BTHUR0012_RS15175 | -
Guanylate Kinase (GMP:ATP) | ATP + GMP <=> ADP + GDP | cytosol | 2.7.4.8 | BTHUR0012_RS19245 | -
GMP Reductase | GMP + 2 proton + Nicotinamide adenine dinucleotide phosphate - reduced => IMP + Nicotinamide adenine dinucleotide phosphate + Ammonium | cytosol | 1.7.1.7 | 527028.3.607.peg | -
IMP Dehydrogenase | Water + IMP + Nicotinamide adenine dinucleotide => proton + Nicotinamide adenine dinucleotide - reduced + Xanthosine 5-phosphate | cytosol | 1.1.1.205 | 527028.3.5833_19.peg | -
GMP Synthase | ATP + L-glutamine + Water + Xanthosine 5-phosphate => AMP + L-glutamate + GMP + 2 proton + Diphosphate | cytosol | 6.3.5.2 | 527028.3.1400_17.peg | -
5-Nucleotidase (GMP) | GMP + Water => Guanosine + hydrogenphosphate | cytosol | 3.1.3.5 | BTHUR0012_RS15175 or BTHUR0012_RS20085 or BTHUR0012_RS30490 or BTHUR0012_RS31105 | -
Guanosine ribohydrolase | Guanosine + Water => Guanine + D-ribose | cytosol | 3.2.2.1 | BTHUR0012_RS12620 or BTHUR0012_RS27535 or BTHUR0012_RS24990 or BTHUR0012_RS17810 or BTHUR0012_RS31780 or BTHUR0012_RS14050 or BTHUR0012_RS11455 | -
5-Nucleotidase (XMP) | Water + Xanthosine 5-phosphate => hydrogenphosphate + xanthosine | cytosol | 3.1.3.5 | BTHUR0012_RS20085 or BTHUR0012_RS15175 or BTHUR0012_RS31105 or BTHUR0012_RS30490 | -
Xanthosine hydrolase | Water + xanthosine => D-ribose + Xanthine | cytosol | 3.2.2.8 | BTHUR0012_RS27535 or BTHUR0012_RS24990 or BTHUR0012_RS17810 or BTHUR0012_RS12620 or BTHUR0012_RS31780 or BTHUR0012_RS11455 or BTHUR0012_RS14050 | -
5-Nucleotidase (dGMP) | dGMP + Water => Deoxyguanosine + hydrogenphosphate | cytosol | 3.1.3.5, 3.1.3.89 | BTHUR0012_RS15175 or BTHUR0012_RS20085 or BTHUR0012_RS31105 or BTHUR0012_RS30490 | -
ATP:Deoxyguanosine 5-Phosphotransferase | ATP + Deoxyguanosine => ADP + dGMP + proton | cytosol | 2.7.1.113 | (BTHUR0012_RS00050 or BTHUR0012_RS00055) and (BTHUR0012_RS00050 or BTHUR0012_RS00055) | -